Ubiquinone and other terpenoid-quinone biosynthesis in Gardnerella vaginalis
Subsystem of 2702.96 (emmamglass/bacterialvaginosis_interactions), a genome-scale metabolic model of Gardnerella vaginalis. It holds 8 reactions and 6 genes.
The model file names no subsystems; reactions are grouped by the subsystem or pathway that their identifiers have in BiGG, VMH, KEGG or MetaCyc, so a group may be only a fragment of its pathway.
Gene identifiers with a prefix, such as mdv:C5Q96_00430, appear to be sequence matches in KEGG and can belong to other species.

reaction | equation | compartment | EC | gene rule | PMID
Tyrosine Transaminase | 2-Oxoglutarate + L-Tyrosine ⇌ L-Glutamate + p-hydroxyphenylpyruvate | cytosol | 2.6.1.1, 2.6.1.5, 2.6.1.57 | mdv:C5Q96_00430 or bgx:ESN35_09405 or bgx:ESN35_02905 | -
R08774 | 2-Polyprenyl-6-methoxy-1,4-benzoquinone + S-Adenosyl-L-methionine ⇌ 2-Polyprenyl-3-methyl-6-methoxy-1,4-benzoquinone + S-Adenosyl-homocysteine + H+ | cytosol | 2.1.1.201 | stf:Ssal_02068 | -
S-Adenosyl-L-Methione:Demethylmenaquinone Methyltransferase | 2dmmq7 + S-Adenosyl-L-methionine ⇌ S-Adenosyl-homocysteine + H+ + mql7 | cytosol | 2.1.1.163 | stf:Ssal_02068 | -
S-adenosyl-L-methione:demethylmenaquinol methyltransferase | Demethylmenaquinol + S-Adenosyl-L-methionine ⇌ S-Adenosyl-homocysteine + H+ + Menaquinol | cytosol | 2.1.1.163 | stf:Ssal_02068 | -
Nadh:Menaquinone Oxidoreductase | mql7 + NADH + H+ ⇌ Menaquinol + NAD | cytosol | 1.6.5.2 | rsp:RSP_3025 | -
rxn03397_c | 2-Octaprenyl-6-methoxy-1,4-benzoquinone + S-Adenosyl-L-methionine → 2-Octaprenyl-3-methyl-6-methoxy-1,4-benzoquinone + S-Adenosyl-homocysteine + H+ | cytosol | 2.1.1.201 | stf:Ssal_02068 | -
rxn04673 | 1-4-Dihydroxy-2-naphthoate + Phytyl diphosphate → Demethylphylloquinone + CO2 + PPi + 2 H+ | cytosol | 2.5.1.- | bpsc:BBPC_0404 | -
rxn04674 | Demethylphylloquinone + S-Adenosyl-L-methionine → Vitamin K1 + S-Adenosyl-homocysteine + H+ | cytosol | 2.1.1.163 | stf:Ssal_02068 | -